One subsystem of 2702.337 (emmamglass/Gardnerella_Pangenome), a genome-scale metabolic model of Gardnerella vaginalis: 44 reactions.
The model file names no subsystems; reactions are grouped by the subsystem or pathway that their identifiers have in BiGG, VMH, KEGG or MetaCyc, so a group may be only a fragment of its pathway.

reaction | equation | compartment | EC | gene rule | PMID
Mitochondrial thiamine pyrophosphate carrier 1 | TPP [extracellular] ⇌ TPP [cytosol] | several | - | - | -
Tetrathionate Reductase | Tetrathionate [extracellular] + methymenaquinol 7 [extracellular] ⇌ methylmenaquinone 7 [cytosol] + 2 H2S2O3 [cytosol] | several | - | - | -
Nitrite Reductase | H+ [extracellular] + Nitrite [extracellular] + 3 methymenaquinol 7 [extracellular] ⇌ 2 H2O [cytosol] + NH3 [cytosol] + 3 methylmenaquinone 7 [cytosol] | several | 1.7.2.2 | - | -
Manganese oxide reductase | 2 H+ [extracellular] + methymenaquinol 7 [extracellular] + Manganese(IV) oxide [extracellular] ⇌ Mn2+ [cytosol] + 2 H2O [cytosol] + methylmenaquinone 7 [cytosol] | several | - | - | -
manganese transport in via proton symport | Mn2+ [extracellular] + H+ [extracellular] ⇌ Mn2+ [cytosol] + H+ [cytosol] | several | 2.A.55.-.- | - | -
Co(III) Reductase: S. oneidensis | methymenaquinol 7 [extracellular] + 2 Co3+ [extracellular] ⇌ 2 H+ [cytosol] + 2 Co2+ [cytosol] + methylmenaquinone 7 [cytosol] | several | - | - | -
cobalt (Co+2) transport via diffusion (extracellular to periplasm) | Co2+ [extracellular] ⇌ Co2+ [cytosol] | several | - | - | -
Fe (III) Reductase (methylmenaquinone 7: 2H per 2 e-) | 2 fe3 [extracellular] + methymenaquinol 7 [extracellular] ⇌ 2 H+ [cytosol] + 2 Fe2+ [cytosol] + methylmenaquinone 7 [cytosol] | several | - | - | -
rxn11318 | 4MOP [extracellular] ⇌ 4MOP [cytosol] | several | - | - | -
Fructose-6-phosphate transport via phosphate antiport | D-fructose-6-phosphate [extracellular] + 2 Phosphate [extracellular] ⇌ 2 Phosphate [cytosol] + D-fructose-6-phosphate [cytosol] | several | - | - | -
D-Fructose 6-phosphate transport via proton symport | H+ [extracellular] + D-fructose-6-phosphate [extracellular] ⇌ H+ [cytosol] + D-fructose-6-phosphate [cytosol] | several | - | - | -
Transport of dethiobiotin, mitochondrial | Dethiobiotin [extracellular] ⇌ Dethiobiotin [cytosol] | several | - | - | -
nitrite transport via diffusion (extracellular to periplasm) | Nitrite [extracellular] ⇌ Nitrite [cytosol] | several | - | - | -
Nadh Transport, Glyoxysome | H+ [extracellular] ⇌ NADH [cytosol] + H+ [cytosol] | several | - | - | -
3-Methyl-2-oxopentanoate transport, diffusion, mitochondrial | 3MOP [extracellular] ⇌ 3MOP [cytosol] | several | - | - | -
magnesium (Mg+2) transport in/out via proton antiport (periplasm) | 2 H+ [extracellular] + Mg [extracellular] ⇌ 2 H+ [cytosol] + Mg [cytosol] | several | - | - | -
glycerophoglycerol transport via diffusion (extracellular to periplasm) | Glycerophosphoglycerol [extracellular] ⇌ Glycerophosphoglycerol [cytosol] | several | - | - | -
electrogenic potassium:proton antiport | 2 H+ [extracellular] + K+ [extracellular] ⇌ 2 H+ [cytosol] + K+ [cytosol] | several | - | - | -
calcium transport in/out via proton antiporter | Ca2+ [extracellular] + H+ [extracellular] ⇌ Ca2+ [cytosol] + H+ [cytosol] | several | 2.A.19.-.- | - | -
sodium proton antiporter (H:NA is 1.5) | 2 Na+ [extracellular] + 3 H+ [extracellular] ⇌ 3 H+ [cytosol] + 2 Na+ [cytosol] | several | - | - | -
Squalene-2,3-epoxide endoplamic reticular transport | Squalene 2,3-oxide [extracellular] ⇌ Squalene 2,3-oxide [cytosol] | several | - | - | -
Cotransport of L-histidine and H+ | 2 H+ [extracellular] + 2 L-Histidine [extracellular] ⇌ 2 H+ [cytosol] + 2 L-Histidine [cytosol] | several | - | - | -
Light_rxn_2 | 3 ADP [cytosol] + 3 Phosphate [extracellular] + 14 H+ [extracellular] ⇌ 3 H2O [cytosol] + 3 ATP [cytosol] + 11 H+ [cytosol] | several | - | - | -
Intracellular_FADH2_transport | FADH2 [extracellular] ⇌ FADH2 [cytosol] | several | - | - | -
Chloride/Proton Antiport | 2 Cl- [extracellular] + H+ [extracellular] ⇌ H+ [cytosol] + 2 Cl- [cytosol] | several | - | - | -
Cotransport of L-phenylalanine and H+ | 2 L-Phenylalanine [extracellular] + 2 H+ [extracellular] ⇌ 2 L-Phenylalanine [cytosol] + 2 H+ [cytosol] | several | - | - | -
Cotransport of L-glycine and H+ | 2 Glycine [extracellular] + 2 H+ [extracellular] ⇌ 2 Glycine [cytosol] + 2 H+ [cytosol] | several | - | - | -
Asparagine/Na+ symporter | L-Asparagine [extracellular] + Na+ [extracellular] ⇌ L-Asparagine [cytosol] + Na+ [cytosol] | several | - | - | -
Trans-Rxnbwi-115637.Ce.Maizeexp.Tyr_Tyr | L-Tyrosine [extracellular] + H+ [extracellular] ⇌ H+ [cytosol] + L-Tyrosine [cytosol] | several | 2.A.3.1.- | - | -
L-Valine Transport In Via Sodium Symport | L-Valine [extracellular] + Na+ [extracellular] ⇌ L-Valine [cytosol] + Na+ [cytosol] | several | - | - | -
Cotransport of L-methionine and H+ | 2 L-Methionine [extracellular] + 2 H+ [extracellular] ⇌ 2 L-Methionine [cytosol] + 2 H+ [cytosol] | several | - | - | -
L-arginine transport via diffusion | L-Arginine [extracellular] ⇌ L-Arginine [cytosol] | several | - | - | -
sodium independent glutamine/arginine exchange | L-Arginine [extracellular] + L-Glutamine [extracellular] ⇌ L-Arginine [cytosol] + L-Glutamine [cytosol] | several | - | - | -
tryptophan uptake | L-Tryptophan [extracellular] ⇌ L-Tryptophan [cytosol] | several | - | - | -
L-lysine transport via diffusion (extracellular to periplasm) | L-Lysine [extracellular] ⇌ L-Lysine [cytosol] | several | - | - | -
Cotransport of L-leucine and H+ | 2 H+ [extracellular] + 2 L-Leucine [extracellular] ⇌ 2 H+ [cytosol] + 2 L-Leucine [cytosol] | several | - | - | -
Cotransport of L-serine and H+ | 2 L-Serine [extracellular] + 2 H+ [extracellular] ⇌ 2 L-Serine [cytosol] + 2 H+ [cytosol] | several | - | - | -
D-Glucose Transport Via Pep:Pyr Pts | D-Glucose [extracellular] + Phosphoenolpyruvate [cytosol] → Pyruvate [cytosol] + D-glucose-6-phosphate [cytosol] | several | - | - | -
Cotransport of L-alanine and H+ | 2 L-Alanine [extracellular] + 2 H+ [extracellular] ⇌ 2 L-Alanine [cytosol] + 2 H+ [cytosol] | several | - | - | -
aspartate-glutamate peroxisomal shuttle | L-Glutamate [extracellular] + L-Aspartate [extracellular] ⇌ L-Glutamate [cytosol] + L-Aspartate [cytosol] | several | - | - | -
Na+/Proline-L Symporter | L-Proline [extracellular] + Na+ [extracellular] ⇌ L-Proline [cytosol] + Na+ [cytosol] | several | - | - | -
Cotransport of L-cysteine and H+ | 2 H+ [extracellular] + 2 L-Cysteine [extracellular] ⇌ 2 H+ [cytosol] + 2 L-Cysteine [cytosol] | several | - | - | -
L-Isoleucine Transport In Via Sodium Symport | L-Isoleucine [extracellular] + Na+ [extracellular] ⇌ L-Isoleucine [cytosol] + Na+ [cytosol] | several | - | - | -
L-threonine  via sodium symport (periplasm) | L-Threonine [extracellular] + Na+ [extracellular] ⇌ L-Threonine [cytosol] + Na+ [cytosol] | several | - | - | -

Subsystem: Transport